Pathway: Pantothenate and CoA biosynthesis - Achromobacter sp. ES-001
KEGG pathway acha00770
Organism: Achromobacter sp. ES-001 (Prokaryotes > Bacteria > Betaproteobacteria > Achromobacter)
Derived from the reference map by orthology, which does not show that the pathway is active here.
Class: Metabolism > Metabolism of cofactors and vitamins

Coenzyme A biosynthesis, pantothenate => CoA (module M00120, complete in this genome)
1. Pantothenate => D-4'-Phosphopantothenate. ATP + Pantothenate <=> ADP + D-4'-Phosphopantothenate (R03018, EC 2.7.1.33). Catalysed by type III pantothenate kinase: KYT87_28820.
2. D-4'-Phosphopantothenate => (R)-4'-Phosphopantothenoyl-L-cysteine. CTP + D-4'-Phosphopantothenate + L-Cysteine <=> CMP + Diphosphate + (R)-4'-Phosphopantothenoyl-L-cysteine (R04231, EC 6.3.2.5). Catalysed by phosphopantothenoylcysteine decarboxylase / phosphopantothenate---cysteine ligase: coaBC (KYT87_17055).
3. (R)-4'-Phosphopantothenoyl-L-cysteine => Pantetheine 4'-phosphate. (R)-4'-Phosphopantothenoyl-L-cysteine <=> Pantetheine 4'-phosphate + CO2 (R03269, EC 4.1.1.36). Catalysed by phosphopantothenoylcysteine decarboxylase / phosphopantothenate---cysteine ligase: coaBC.
4. Pantetheine 4'-phosphate <=> Dephospho-CoA. ATP + Pantetheine 4'-phosphate <=> Diphosphate + Dephospho-CoA (R03035, EC 2.7.7.3). Catalysed by pantetheine-phosphate adenylyltransferase: coaD (KYT87_25045).
5. Dephospho-CoA => CoA. ATP + Dephospho-CoA <=> ADP + CoA (R00130, EC 2.7.1.24). Catalysed by dephospho-CoA kinase: coaE (KYT87_02300).

Pantothenate biosynthesis, valine/L-aspartate => pantothenate (module M00119, partly present)
1. L-Valine <=> 3-Methyl-2-oxobutanoic acid. L-Valine + 2-Oxoglutarate <=> 3-Methyl-2-oxobutanoic acid + L-Glutamate (R01214, EC 2.6.1.42). Catalysed by branched-chain amino acid aminotransferase: KYT87_06350.
2. 3-Methyl-2-oxobutanoic acid => 2-Dehydropantoate. Reaction R01226. No gene is listed for this step.
3. 2-Dehydropantoate <=> (R)-Pantoate. (R)-Pantoate + NADP+ <=> 2-Dehydropantoate + NADPH + H+ (R02472, EC 1.1.1.169). Catalysed by 2-dehydropantoate 2-reductase: panE (KYT87_00240), KYT87_20145, KYT87_20575.
4. New starting compound: L-Aspartate => beta-Alanine. L-Aspartate <=> beta-Alanine + CO2 (R00489, EC 4.1.1.11). Catalysed by aspartate 1-decarboxylase: KYT87_08985.
5. (R)-Pantoate + beta-Alanine => Pantothenate. ATP + (R)-Pantoate + beta-Alanine <=> AMP + Diphosphate + Pantothenate (R02473, EC 6.3.2.1). Catalysed by pantoate--beta-alanine ligase: panC (KYT87_02280).

Further reactions
3-Aminopropanal => beta-Alanine. 3-Aminopropanal + NAD+ + H2O <=> beta-Alanine + NADH + H+ (R00904, EC 1.2.1.3). Catalysed by aldehyde dehydrogenase (NAD+): KYT87_10625, KYT87_25720.
CoA + Apo-[acyl-carrier protein] => Acyl-carrier protein + Adenosine 3',5'-bisphosphate. CoA + Apo-[acyl-carrier protein] <=> Adenosine 3',5'-bisphosphate + Acyl-carrier protein (R01625, EC 2.7.8.7, 2.7.8.-). Catalysed by holo-[acyl-carrier protein] synthase: acpS (KYT87_18370); 4'-phosphopantetheinyl transferase: KYT87_10220.
Pyruvate => (S)-2-Acetolactate. (S)-2-Acetolactate + CO2 <=> 2 Pyruvate (R00226, EC 2.2.1.6). Catalysed by acetolactate synthase I/II/III large subunit: ilvB (KYT87_00290), KYT87_03490, KYT87_05720, KYT87_12860, KYT87_14740, KYT87_22485, KYT87_22560, KYT87_24670; acetolactate synthase I/III small subunit: ilvN (KYT87_05725).
(S)-2-Acetolactate => (R)-2,3-Dihydroxy-3-methylbutanoate. (R)-2,3-Dihydroxy-3-methylbutanoate + NADP+ <=> (S)-2-Acetolactate + NADPH + H+ (R04439, EC 1.1.1.86). Catalysed by ketol-acid reductoisomerase: ilvC (KYT87_05730).
(R)-2,3-Dihydroxy-3-methylbutanoate => 3-Methyl-2-oxobutanoic acid. (R)-2,3-Dihydroxy-3-methylbutanoate <=> 3-Methyl-2-oxobutanoic acid + H2O (R04441, EC 4.2.1.9). Catalysed by dihydroxy-acid dehydratase: ilvD (KYT87_03285), ilvD (KYT87_26820).
5,6-Dihydrouracil => 3-Ureidopropionate. 5,6-Dihydrouracil + H2O <=> 3-Ureidopropionate (R02269, EC 3.5.2.2). Catalysed by dihydropyrimidinase: hydA (KYT87_29080).
3-Ureidopropionate => beta-Alanine. 3-Ureidopropionate + H2O <=> beta-Alanine + CO2 + Ammonia (R00905, EC 3.5.1.6). Catalysed by beta-ureidopropionase / N-carbamoyl-L-amino-acid hydrolase: uraD (KYT87_06980), KYT87_09840, KYT87_10370, KYT87_14745.
Pantetheine => Pantetheine 4'-phosphate. ATP + Pantetheine <=> ADP + Pantetheine 4'-phosphate (R02971, EC 2.7.1.33). Catalysed by type III pantothenate kinase: KYT87_28820.
N-((R)-Pantothenoyl)-L-cysteine => (R)-4'-Phosphopantothenoyl-L-cysteine. ATP + N-((R)-Pantothenoyl)-L-cysteine <=> ADP + (R)-4'-Phosphopantothenoyl-L-cysteine (R04391, EC 2.7.1.33). Catalysed by type III pantothenate kinase: KYT87_28820.

Modules complete in this genome
Valine/isoleucine biosynthesis, pyruvate => valine / 2-oxobutanoate => isoleucine (M00019)
Coenzyme A biosynthesis, pantothenate => CoA (M00120)
